A KEGG organism pathway
Organism: Mesorhizobium sp. NBSH29
Derived from the reference map by orthology, which does not show that the pathway is active here.
Only part of this genome's gene assignments is listed here.

Reaction sequence 1 (genes listed for only part of it):
(1) beta-D-Glucose 6-phosphate <=> D-Glucono-1,5-lactone 6-phosphate. Reaction R02736 or R10907.
(2) D-Glucono-1,5-lactone 6-phosphate <=> 6-Phospho-D-gluconate. Reaction R02035.
(3) 6-Phospho-D-gluconate <=> D-Ribulose 5-phosphate. 6-Phospho-D-gluconate + NADP+ <=> D-Ribulose 5-phosphate + CO2 + NADPH + H+ (R01528, EC 1.1.1.44). Catalysed by 6-phosphogluconate dehydrogenase: gndA (GA830_06605). Alternatively: 6-Phospho-D-gluconate + NAD+ <=> D-Ribulose 5-phosphate + CO2 + NADH + H+ (R10221, EC 1.1.1.343). Catalysed by 6-phosphogluconate dehydrogenase: gndA.

Further reactions:
  Acetyl-CoA <=> Malonyl-CoA. ATP + Acetyl-CoA + HCO3- <=> ADP + Orthophosphate + Malonyl-CoA (R00742, EC 6.4.1.2). Catalysed by acetyl-CoA carboxylase, biotin carboxylase subunit: accC (GA830_14720).
  (R)-Methylmalonyl-CoA <=> Succinyl-CoA (R00833, EC 5.4.99.2). Catalysed by methylmalonyl-CoA mutase: scpA (GA830_10760).
  Succinate <=> Fumarate. Quinone + Succinate <=> Hydroquinone + Fumarate (R02164, EC 1.3.5.1). Catalysed by succinate dehydrogenase iron-sulfur subunit: sdhB (GA830_04335).
  Fumarate <=> (S)-Malate. (S)-Malate <=> Fumarate + H2O (R01082, EC 4.2.1.2). Catalysed by fumarate hydratase, class II: fumC (GA830_08880).
  Pyruvate <=> Oxaloacetate. ATP + Pyruvate + HCO3- <=> ADP + Orthophosphate + Oxaloacetate (R00344, EC 6.4.1.1). Catalysed by pyruvate carboxylase: pyc (GA830_03565).
  Succinate <=> Succinyl-CoA. ATP + Succinate + CoA <=> ADP + Orthophosphate + Succinyl-CoA (R00405, EC 6.2.1.5). Catalysed by succinyl-CoA synthetase alpha subunit: sucD (GA830_04205); succinyl-CoA synthetase beta subunit: sucC (GA830_04200).
  2-Oxoglutarate <=> L-Glutamate. L-Glutamate + NADP+ + H2O <=> 2-Oxoglutarate + Ammonia + NADPH + H+ (R00248, EC 1.4.1.13). Catalysed by glutamate synthase (NADPH) large chain: gltB (GA830_00915).
  3-Phospho-D-glyceroyl phosphate <=> D-Glyceraldehyde 3-phosphate. D-Glyceraldehyde 3-phosphate + Orthophosphate + NAD+ <=> 3-Phospho-D-glyceroyl phosphate + NADH + H+ (R01061, EC 1.2.1.12). Catalysed by glyceraldehyde 3-phosphate dehydrogenase (phosphorylating): gap (GA830_03780).
  3-Oxoadipyl-CoA <=> Succinyl-CoA. Succinyl-CoA + Acetyl-CoA <=> CoA + 3-Oxoadipyl-CoA (R00829, EC 2.3.1.174). Catalysed by 3-oxoadipyl-CoA thiolase: pcaF (GA830_01610).
  Acetate <=> Acetyl-CoA. ATP + Acetate + CoA <=> AMP + Diphosphate + Acetyl-CoA (R00235, EC 6.2.1.1). Catalysed by acetyl-CoA synthetase: acs (GA830_03245).
  10-Formyltetrahydrofolate <=> 5,10-Methenyltetrahydrofolate. 5,10-Methenyltetrahydrofolate + H2O <=> 10-Formyltetrahydrofolate + H+ (R01655, EC 3.5.4.9). Catalysed by methylenetetrahydrofolate dehydrogenase (NADP+) / methenyltetrahydrofolate cyclohydrolase: folD (GA830_08575).
  5,10-Methenyltetrahydrofolate <=> 5,10-Methylenetetrahydrofolate. 5,10-Methylenetetrahydrofolate + NADP+ <=> 5,10-Methenyltetrahydrofolate + NADPH (R01220, EC 1.5.1.5). Catalysed by methylenetetrahydrofolate dehydrogenase (NADP+) / methenyltetrahydrofolate cyclohydrolase: folD.
  Maleic acid <=> Fumarate (R01087, EC 5.2.1.1). Catalysed by maleate isomerase: eutA (GA830_17300).
  Trimethylamine <=> 2-(Methylthio)ethanesulfonate. Trimethylamine + Coenzyme M <=> 2-(Methylthio)ethanesulfonate + Dimethylamine (R09124, EC 2.1.1.250). Catalysed by trimethylamine---corrinoid protein Co-methyltransferase: GA830_09080, GA830_15950, GA830_16000.
  3-Oxopropanoate <=> Acetyl-CoA. 3-Oxopropanoate + CoA + NAD+ <=> Acetyl-CoA + CO2 + NADH + H+ (R00705, EC 1.2.1.18, 1.2.1.27). Catalysed by malonate-semialdehyde dehydrogenase (acetylating) / methylmalonate-semialdehyde dehydrogenase: mmsA (GA830_03620).
  3-Oxopropanoate <=> Acetyl-CoA. 3-Oxopropanoate + CoA + NADP+ <=> Acetyl-CoA + CO2 + NADPH + H+ (R00706, EC 1.2.1.18). Catalysed by malonate-semialdehyde dehydrogenase (acetylating) / methylmalonate-semialdehyde dehydrogenase: mmsA.
  Sulfate <=> Adenylyl sulfate. ATP + Sulfate <=> Diphosphate + Adenylyl sulfate (R00529, EC 2.7.7.4). Catalysed by sulfate adenylyltransferase subunit 2: cysD (GA830_10145).
  N(alpha)-Acetyl-L-2,4-diaminobutyrate <=> L-2,4-Diaminobutanoate. N(alpha)-Acetyl-L-2,4-diaminobutyrate + H2O <=> L-2,4-Diaminobutanoate + Acetate (R09801, EC 3.5.1.125). Catalysed by N2-acetyl-L-2,4-diaminobutanoate deacetylase: doeB (GA830_17280).
  Pyruvate <=> Phosphoenolpyruvate. ATP + Pyruvate <=> ADP + Phosphoenolpyruvate (R00200, EC 2.7.1.40). Catalysed by pyruvate kinase: pyk (GA830_03060).
  L-Glutamate <=> L-Glutamine. 2 L-Glutamate + NADP+ <=> L-Glutamine + 2-Oxoglutarate + NADPH + H+ (R00114, EC 1.4.1.13). Catalysed by glutamate synthase (NADPH) large chain: gltB.
  2-Oxoglutarate <=> Succinyl-CoA. 2-Oxoglutarate + CoA + NAD+ <=> Succinyl-CoA + CO2 + NADH + H+ (R08549, EC 1.2.1.105). Catalysed by 2-oxoglutarate dehydrogenase E2 component (dihydrolipoamide succinyltransferase): odhB (GA830_04215).
  5-Aminolevulinate <=> Porphobilinogen. 2 5-Aminolevulinate <=> Porphobilinogen + 2 H2O (R00036, EC 4.2.1.24). Catalysed by porphobilinogen synthase: hemB (GA830_11915).
  Isocitrate <=> Glyoxylate. Isocitrate <=> Succinate + Glyoxylate (R00479, EC 4.1.3.1). Catalysed by isocitrate/methylisocitrate lyase: aceA (GA830_08670).
  D-Ribose 5-phosphate <=> 5-Phospho-alpha-D-ribose 1-diphosphate. ATP + D-Ribose 5-phosphate <=> AMP + 5-Phospho-alpha-D-ribose 1-diphosphate (R01049, EC 2.7.6.1). Catalysed by ribose-phosphate pyrophosphokinase: prs (GA830_17965).
  L-Serine <=> O-Acetyl-L-serine. L-Serine + Acetyl-CoA <=> O-Acetyl-L-serine + CoA (R00586, EC 2.3.1.30). Catalysed by serine O-acetyltransferase: cysE (GA830_14790).
  2-Phospho-D-glycerate <=> 3-Phospho-D-glycerate (R01518, EC 5.4.2.11). Catalysed by 2,3-bisphosphoglycerate-dependent phosphoglycerate mutase: GA830_05660.
  4-Maleylacetoacetate <=> 4-Fumarylacetoacetate (R03181, EC 5.2.1.2). Catalysed by maleylacetoacetate isomerase: maiA (GA830_15745).
  3,4-Dihydroxybenzoate <=> 3-Carboxy-cis,cis-muconate. 3,4-Dihydroxybenzoate + Oxygen <=> 3-Carboxy-cis,cis-muconate (R01631, EC 1.13.11.3). Catalysed by protocatechuate 3,4-dioxygenase, beta subunit: pcaH (GA830_01595).
  (2S,3S)-2-Acetamido-3-hydroxy-4-aminobutyrate <=> 4-Amino-L-allothreonine. (2S,3S)-2-Acetamido-3-hydroxy-4-aminobutyrate + H2O <=> 4-Amino-L-allothreonine + Acetate (R13639, EC 3.5.1.125). Catalysed by N2-acetyl-L-2,4-diaminobutanoate deacetylase: doeB.
  Acrylamide <=> Acrylonitrile. Acrylamide <=> Acrylonitrile + H2O (R05379, EC 4.2.1.84). Catalysed by nitrile hydratase subunit alpha: nthA (GA830_16375); nitrile hydratase subunit beta: nthB (GA830_16370).
  2-Deoxy-5-keto-D-gluconic acid <=> 2-Deoxy-5-keto-D-gluconic acid 6-phosphate. 2-Deoxy-5-keto-D-gluconic acid + ATP <=> 2-Deoxy-5-keto-D-gluconic acid 6-phosphate + ADP (R05661, EC 2.7.1.92). Catalysed by 5-dehydro-2-deoxygluconokinase: iolC (GA830_05015).
  2,3,4,5-Tetrahydrodipicolinate <=> N-Succinyl-2-L-amino-6-oxoheptanedioate. Succinyl-CoA + 2,3,4,5-Tetrahydrodipicolinate + H2O <=> CoA + N-Succinyl-2-L-amino-6-oxoheptanedioate (R04365, EC 2.3.1.117). Catalysed by 2,3,4,5-tetrahydropyridine-2,6-dicarboxylate N-succinyltransferase: dapD (GA830_07615).
  Phenylacetonitrile <=> 2-Phenylacetamide. Phenylacetonitrile + H2O <=> 2-Phenylacetamide (R07854, EC 4.2.1.84). Catalysed by nitrile hydratase subunit alpha: nthA; nitrile hydratase subunit beta: nthB.
  Bromoxynil <=> 3,5-Dibromo-4-hydroxybenzamide. Bromoxynil + H2O <=> 3,5-Dibromo-4-hydroxybenzamide (R07780, EC 4.2.1.84). Catalysed by nitrile hydratase subunit alpha: nthA; nitrile hydratase subunit beta: nthB.
  Benzonitrile <=> Benzamide. Benzonitrile + H2O <=> Benzamide (R05596, EC 4.2.1.84). Catalysed by nitrile hydratase subunit alpha: nthA; nitrile hydratase subunit beta: nthB.

This pathway is Microbial metabolism in diverse environments - Mesorhizobium sp. NBSH29.
KEGG pathway mesn01120
Class: Pathway map
